EMBL GEMs Acinetobacter junii 65, a genome-scale metabolic model of Acinetobacter junii 65: subsystems with one or two reactions
The model file names no subsystems; reactions are grouped by the subsystem or pathway that their identifiers have in BiGG, VMH, KEGG or MetaCyc, so a group may be only a fragment of its pathway.

Benzoate degradation
- CoA + 3-Oxoadipyl-CoA => Acetyl-CoA + Succinyl-CoA in the cytosol. 3-oxoadipyl-CoA thiolase (EC 2.3.1.174), encoded by WP_004961969.1.

Urea cycle and metabolism of amino groups
- 4-Aminobutanal + H2O + NADP+ => 4-Aminobutanoate + 2 H+ + NADPH in the cytosol. 4-Aminobutyraldehyde:NAD+ oxidoreductase (EC 1.2.1.3), encoded by WP_004961979.1.

Aminosugars metabolism
- N-Acetyl-D-glucosamine 6-phosphate <=> N-Acetyl-D-glucosamine 1-phosphate in the cytosol. Phosphoacetylglucosamine mutase (EC 5.4.2.3), no gene assigned.

IMP Biosynthesis
- 5-amino-1-(5-phospho-D-ribosyl)imidazole + CO2 <=> 5-amino-1-(5-phospho-D-ribosyl)imidazole-4-carboxylate + H+ in the cytosol. Phosphoribosylaminoimidazole carboxylase (EC 4.1.1.21), encoded by purE and WP_075695967.1.

TCA cycle
- NAD+ + Dihydrolipoamide => H+ + NADH + Lipoamide in the cytosol. Pyruvate dehydrogenase (dihydrolipoamide dehydrogenase) reversible (EC 1.8.1.4), encoded by WP_004963581.1.
- 2-Oxoglutarate + H+ + Lipoamide <=> CO2 + S Succinyldihydrolipoamide in the cytosol. Oxoglutarate dehydrogenase (lipoamide) (EC 1.2.4.2), encoded by H2677_RS11760.

Redox Metabolism
- Formaldehyde + H2O + NAD+ => Formate + 2 H+ + NADH in the cytosol. Aldehyde dehydrogenase  formaldehyde  NAD (EC 1.2.1.46), encoded by WP_042892128.1.
- Nitric oxide + Superoxide anion => Nitrate in the cytosol. NO, no gene assigned.

Glycine, serine and threonine metabolism
- Betaine aldehyde + H2O + NAD+ => Glycine betaine + 2 H+ + NADH in the cytosol. Betaine-aldehyde dehydrogenase (EC 1.2.1.8), encoded by WP_039047407.1.
- L-Serine => H+ + Pyruvate + Ammonia in the cytosol. SER AL (EC 4.3.1.19), encoded by WP_004911347.1.

Alternate Carbon and Nitrogen source, Amines and Polyamines Metabolism
- Betaine aldehyde + H2O + NADP+ => Glycine betaine + 2 H+ + NADPH in the cytosol. Betaine-aldehyde dehydrogenase (EC 1.2.1.8), encoded by WP_039047407.1.

Other Amino Acid Metabolism
- Choline + NAD+ => Betaine aldehyde + H+ + NADH in the cytosol. Choline dehydrogenase (EC 1.1.1.1), encoded by WP_075696138.1.
- D-Alanine + H2O + O2 => Hydrogen peroxide + Ammonium + Pyruvate in the cytosol. D amino acid oxidase (EC 1.4.3.3), encoded by WP_075696228.1.

Purine metabolism
- ATP + Deoxyguanosine => ADP + DGMP + H+ in the cytosol. Deoxyguanosine kinase (EC 2.7.1.113, 2.7.1.145, 2.7.1.74), no gene assigned.

Riboflavin metabolism
- GTP + 3 H2O => Formate + 2 H+ + Diphosphate + 2 5 Diamino 6 hydroxy 4 5 phosphoribosylamino pyrimidine in the cytosol. GTP cyclohydrolase II, encoded by ribBA or WP_026057390.1.
- H+ + H2O + 2 5 Diamino 6 hydroxy 4 5 phosphoribosylamino pyrimidine => 5-Amino-6-(5'-phosphoribosylamino)uracil + Ammonium in the cytosol. Diaminohydroxyphosphoribosylaminopyrimidine deaminase, encoded by WP_075695869.1.

Tetrahydrobiopterin
- H+ + NADH + 6,7-Dihydrobiopterin => NAD+ + Tetrahydrobiopterin in the cytosol. 6,7-dihydropteridine reductase (EC 1.5.1.34), encoded by WP_004962856.1.

Valine, leucine and isoleucine degradation
- H2O + 2-Methylprop-2-enoyl-CoA => (S)-3-Hydroxyisobutyryl-CoA in the cytosol. 3-hydroxyacyl-CoA dehydratase (3-hydroxyisobutyryl-CoA) (mitochondria) (EC 4.2.1.17), no gene assigned.

Energy Metabolism
- 2 Fe3+ [extracellular space] + Ubiquinol [cytosol] => 2 Fe2+ [extracellular space] + 2 H+ [extracellular space] + Ubiquinone [cytosol]. Quinon:iron(III) oxidoreductase, no gene assigned.

Central Metabolism
- FAD + Glycerol 3-phosphate => Dihydroxyacetone phosphate + FADH2 in the cytosol. Glycerol-3-phosphate dehydrogenase (FAD) (EC 1.1.99.5), encoded by WP_075696713.1.
- Acetoacetate + Succinyl-CoA => Acetoacetyl-CoA + Succinate in the cytosol. 3-oxoacid CoA-transferase (Succinyl-CoA: acetoacetate) (EC 2.8.3.5), encoded by WP_004911117.1 or H2677_RS08035 or (WP_004911117.1 and H2677_RS08035).

Galactose metabolism
- H2O + Tryptophanyl-beta-D-glucuronide => D-Glucuronate + H+ + L-Tryptophan in the cytosol. Beta-glucuronidase (tryptophanyl), no gene assigned.
- L-Tryptophan + UDP-D-glucuronate <=> UDP + Tryptophanyl-beta-D-glucuronide in the cytosol. Glucuronosyltransferase (tryptophanyl), no gene assigned.

Carbohydrates and related molecules
- 2 Glyoxylate + H+ => CO2 + 2 Hydroxy 3 oxopropanoate in the cytosol. Glyoxalate carboligase (EC 4.1.1.47), no gene assigned.
- (R)-Glycerate + NAD+ <=> H+ + NADH + 2 Hydroxy 3 oxopropanoate in the cytosol. 2 hydroxy 3 oxopropionate reductase  NAD (EC 1.1.1, 1.1.1.60), encoded by WP_075696102.1.

Glyoxylate and dicarboxylate metabolism
- Glycine + H2O + O2 => Glyoxylate + Hydrogen peroxide + Ammonium in the cytosol. Glycine oxidase (EC 1.4.3.19, 1.4.3.3), encoded by WP_075696228.1.
- Glyoxylate + H2O + NAD+ => 2 H+ + NADH + Oxalate in the cytosol. Glyoxylate oxidase, encoded by WP_004961979.1.

Glycerolipid metabolism
- D-Glyceraldehyde + H2O + NAD+ => (R)-Glycerate + 2 H+ + NADH in the cytosol. D-Glyceraldehyde dehydrogenase (EC 1.2.1.3), encoded by WP_004961979.1.

Glyoxylate Metabolism
- Glyoxylate + H+ + NADH => Glycolate + NAD+ in the cytosol. Glycolate dehydrogenase (NAD) (EC 1.1.1.79), encoded by WP_075696308.1.
- Glyoxylate + H+ + NADPH => Glycolate + NADP+ in the cytosol. Glycolate dehydrogenase (NADP) (EC 1.1.1.79), encoded by WP_075696308.1.

Calvin cycle/Pentose phosphate pathway
- (R)-S-Lactoylglutathione <=> Reduced glutathione + Methylglyoxal in the cytosol. Glyoxalase I; Ni-dependent (EC 4.4.1.5), encoded by gloA.

Glutathione metabolism
- 2 Reduced glutathione + Hydrogen peroxide => Oxidized glutathione + 2 H2O in the cytosol. Glutathione peridoxase (EC 1.11.1.9), encoded by WP_004951282.1 or H2677_RS09280 or WP_042892184.1.
- Reduced glutathione + H2O => Cys-Gly + L-Glutamate in the cytosol. Glutathione hydralase (periplasmic) (EC 3.4.19, 3.4.19.13), no gene assigned.

Terpenoid backbone biosynthesis
- Hydroxymethylglutaryl CoA => Acetoacetate + Acetyl-CoA in the cytosol. Hydroxymethylglutaryl-CoA lyase (EC 4.1.3.4), encoded by WP_004961885.1.

Channel-type facilitator
- Potassium [cytosol] + H+ [extracellular space] => H+ [cytosol] + Potassium [extracellular space]. Potassium transport out via proton antiport, encoded by H2677_RS13945 or H2677_RS13950 or WP_005403580.1 or WP_005403582.1.

Nucleotide Metabolism
- H+ + H2O + 5-Methylcytosine <=> Ammonium + Thymine in the cytosol. 5-Methylcytosine aminohydrolase (EC 3.5.4.1), encoded by WP_005402545.1.

Polyprenyl Metabolism
- 2-C-methyl-D-erythritol 2,4-cyclodiphosphate + H+ => 1-hydroxy-2-methyl-2-(E)-butenyl 4-diphosphate + H2O in the cytosol. 2C-methyl-D-erythritol 2,4 cyclodiphosphate dehydratase, encoded by ispG.

Amino acids and related molecules
- Reduced thioredoxin + L Methionine S oxide => H2O + L-Methionine + Oxidized thioredoxin in the cytosol. L methionine S oxide reductase  trdrd (EC 1.8.4.13, 1.8.4.14), encoded by msrA.
- Hydrogen peroxide + L-Methionine => H2O + L Methionine S oxide in the cytosol. L methionine S oxide reductase  H2O2, encoded by msrA.

Propanoate metabolism
- CoA + NAD+ + (S)-Methylmalonate semialdehyde => CO2 + NADH + Propanoyl-CoA in the cytosol. (S)-Methylmalonate semialdehyde:NAD+ oxidoreductase (CoA-propanoylating) (EC 1.2.1.27), no gene assigned.
- ATP + Bicarbonate + Propanoyl-CoA => ADP + H+ + (S)-Methylmalonyl-CoA + Phosphate in the cytosol. Propionyl-CoA carboxylase (EC 6.4.1.3), encoded by WP_004964157.1 and WP_075696396.1.

Other
- H+ + Ammonia <=> Ammonium in the cytosol. Ammomnium proton dissociation, spontaneous (no gene).

Biomass and maintenance functions
- ATP + H2O => ADP + H+ + Phosphate in the cytosol. Nucleoside-triphosphatase (ATP) (EC 3.6.4.9), encoded by WP_004963534.1 or WP_042893216.1 or WP_075695962.1.
- ATP + H2O => ADP + H+ + Phosphate in the cytosol. ATP maintenance requirement (EC 3.6.1.15, 3.6.1.3, 3.6.1.5), spontaneous (no gene).

Amino Acid Metabolism
- N2-Acetyl-L-ornithine + L-Glutamate <=> N-Acetyl-L-glutamate + Ornithine in the cytosol. Ornithine transacetylase (EC 2.3.1.35), encoded by WP_004914356.1.
- L-Homoserine + O-Phospho-L-serine => O-Phospho-L-homoserine + L-Serine in the cytosol. Phosphoserine:homoserine phosphotransferase, encoded by WP_004962740.1.

Aromatic Acid Breakdown
- Phenylacetic acid [extracellular space] <=> Phenylacetic acid [periplasm]. Phenylacetic acid transport via outer membrane porin, encoded by WP_075696477.1.

Gluconeogenesis
- H+ + Pyruvate + Lipoamide => CO2 + S-Acetyldihydrolipoamide in the cytosol. Pyruvate dehydrogenase (lipoamide) (EC 1.2.4.1), encoded by WP_075696002.1.
- CoA + S-Acetyldihydrolipoamide <=> Acetyl-CoA + Dihydrolipoamide in the cytosol. Pyruvate dehydrogenase (dihydrolipoamide) reversible (EC 2.3.1.12), encoded by WP_075696003.1.

Homogentisate Pathway
- O2 + L-Phenylalanine + Tetrahydrobiopterin => H2O + L-Tyrosine + 6,7-Dihydrobiopterin in the cytosol. L-Phenylalanine,tetrahydrobiopterin:oxygen oxidoreductase (4-hydroxylating) Phenylalanine, tyrosine and tryptophan biosynthesis EC:1.14.16.1, no gene assigned.

Respiration
- ATP + Diphosphate => ADP + Inorganic triphosphate in the cytosol. Polyphosphate kinase, encoded by ppk1 or WP_075696847.1.
- ATP + Phosphate => ADP + Diphosphate in the cytosol. Polyphosphate kinase, encoded by WP_075696847.1.

Putative Transporters
- H+ [extracellular space] + Phenylpropanoate [extracellular space] <=> H+ [cytosol] + Phenylpropanoate [cytosol]. 3-phenylpropionate transport via proton symport, reversible, encoded by WP_026057360.1.

Vitamin B6 metabolism
- O2 + Pyridoxine => Hydrogen peroxide + Pyridoxal in the cytosol. Pyridoxine oxidase (EC 1.4.3.5), encoded by pdxH.

Pyridoxine Metabolism
- 2 Hydrogen peroxide + Pyridoxamine => 2 H2O + Ammonium + 0.5 O2 + Pyridoxal in the cytosol. Pyridoxal oxidase (EC 1.4.3.5), encoded by pdxH.

Oxidoreduction of electron transfer metabolites
- H+ + NADPH + Succinyl-CoA <=> CoA + NADP+ + Succinic semialdehyde in the cytosol. Succinyl-coA reductase (NADPH) (EC 1.2.1.76), encoded by WP_004909816.1.

Cofactor and Prosthetic Group Metabolism
- Hydrogen peroxide + Reduced thioredoxin => 2 H2O + Oxidized thioredoxin in the cytosol. Hydrogen peroxide reductase (thioredoxin) (EC 1.11.1.16), encoded by WP_042892184.1 or (trxA and H2677_RS04955) or (H2677_RS04955 and WP_075696071.1).

Thiamine metabolism
- H2O + Thiamin => 4-Amino-5-hydroxymethyl-2-methylpyrimidine + 4-Methyl-5-(2-hydroxyethyl)-thiazole + H+ in the cytosol. Thiaminase (EC 3.5.99.2), encoded by WP_004951380.1.

Tryptophan metabolism
- 2-Oxoglutarate + L-Tryptophan <=> L-Glutamate + Indolepyruvate in the cytosol. Tryptophan transaminase (EC 2.6.1.27), encoded by WP_042891421.1 or WP_075695924.1 or WP_075695986.1 or WP_075696013.1.

Transport, ABC system
- ATP [cytosol] + H2O [cytosol] + Urea [periplasm] => ADP [cytosol] + H+ [cytosol] + Phosphate [cytosol] + Urea [cytosol]. Urea transport via ABC system (periplasm), encoded by WP_004951211.1 and WP_004965003.1 and WP_004965005.1 and WP_039047768.1 and WP_039047769.1.